Reactions with no subsystem in Komagataella phaffii GS115 (part 30 of 128)
Subsystem of modelPP_Inulinase (edkerk/pcSecYeastSpecies), a genome-scale metabolic model of Komagataella phaffii GS115. It holds 18092 reactions and 849 genes.

5092. r_PAS_chr2-1_0049_subunit_degradation
   760 H2O + 760 ATP + PAS_chr2-1_0049_subunit → 760 H+ + 760 Phosphate + 13 L-Glutamine + 24 L-Glutamate + 760 ADP + 13 L-Methionine + 55 L-Serine + 40 L-Alanine + 19 L-Aspartate + 38 Glycine + 22 L-Asparagine + 16 L-Arginine + 13 L-Tryptophan + 43 L-Phenylalanine + 30 L-Lysine + 31 L-Tyrosine + 31 L-Threonine + 14 L-Cysteine + 60 L-Leucine + 7 L-Histidine + 39 L-Valine + 26 L-Proline + 52 L-Isoleucine  (cytoplasm)

5093. PAS chr2-1 0049 M8 GLNG Golgi N linked glycosylation I sec Och1p complex (PAS_chr2-1_0049_GLNG_Golgi_N_linked_glycosylation_I_sec_Och1p_complex)
   GDP-D-mannose + PAS_chr2-1_0049_M8 → GDP + PAS_chr2-1_0049_M8_GNG_G1  (Golgi)

5094. PAS chr2-1 0049 M8 GLNG Golgi N linked glycosylation II sec MPOLI complex (PAS_chr2-1_0049_GLNG_Golgi_N_linked_glycosylation_II_sec_MPOLI_complex)
   1.8 GDP-D-mannose + PAS_chr2-1_0049_M8_GNG_G1 → 1.8 GDP + PAS_chr2-1_0049_M8_GNG_G2  (Golgi)

5095. PAS chr2-1 0049 M8 GLNG Golgi N linked glycosylation III sec MPoLII complex (PAS_chr2-1_0049_GLNG_Golgi_N_linked_glycosylation_III_sec_MPoLII_complex)
   6 GDP-D-mannose + PAS_chr2-1_0049_M8_GNG_G2 → 6 GDP + PAS_chr2-1_0049_M8_GNG_G3  (Golgi)

5096. PAS chr2-1 0049 M8 GLNG Golgi N linked glycosylation II sec Mnn2pA complex (PAS_chr2-1_0049_GLNG_Golgi_N_linked_glycosylation_II_sec_Mnn2pA_complex)
   0.2 GDP-D-mannose + PAS_chr2-1_0049_M8_GNG_G3 → 0.2 GDP + PAS_chr2-1_0049_M8_GNG_G4  (Golgi)

5097. PAS_chr2-1_0049_M8_GNG_G4 Mature (PAS_chr2-1_0049_Mature)
   PAS_chr2-1_0049_M8_GNG_G4 → PAS_chr2-1_0049_M8_GNG_G4_mature  (Golgi)

5098. PAS chr2-1 0049 M8 GLNG Golgi N linked glycosylation II sec Mnn2pB complex (PAS_chr2-1_0049_GLNG_Golgi_N_linked_glycosylation_II_sec_Mnn2pB_complex)
   0.2 GDP-D-mannose + PAS_chr2-1_0049_M8_GNG_G3 → 0.2 GDP + PAS_chr2-1_0049_M8_GNG_G4  (Golgi)

5099. PAS chr2-1 0049 M8 GLNG Golgi N linked glycosylation II sec Mnn2pC complex (PAS_chr2-1_0049_GLNG_Golgi_N_linked_glycosylation_II_sec_Mnn2pC_complex)
   0.2 GDP-D-mannose + PAS_chr2-1_0049_M8_GNG_G3 → 0.2 GDP + PAS_chr2-1_0049_M8_GNG_G4  (Golgi)

5100. PAS_chr2-1_0055_degradation_misfolding_c
   PAS_chr2-1_0055_misfolding → PAS_chr2-1_0055_subunit  (cytoplasm)

5101. r_PAS_chr2-1_0055_subunit_degradation
   893 H2O + 893 ATP + PAS_chr2-1_0055_subunit → 893 H+ + 893 Phosphate + 17 L-Glutamine + 30 L-Glutamate + 893 ADP + 23 L-Methionine + 62 L-Serine + 66 L-Alanine + 20 L-Aspartate + 54 Glycine + 22 L-Asparagine + 20 L-Arginine + 15 L-Tryptophan + 43 L-Phenylalanine + 22 L-Lysine + 24 L-Tyrosine + 53 L-Threonine + 10 L-Cysteine + 74 L-Leucine + 12 L-Histidine + 50 L-Valine + 22 L-Proline + 49 L-Isoleucine  (cytoplasm)

5102. PAS chr2-1 0055 OG M1 GLOG Golgi O linked manosylation I sec KTR complex (PAS_chr2-1_0055_GLOG_Golgi_O_linked_manosylation_I_sec_KTR_complex)
   2 GDP-D-mannose + PAS_chr2-1_0055_OG_M1 → 2 GDP + PAS_chr2-1_0055_OG_M1_GOG_G1  (Golgi)

5103. PAS_chr2-1_0055_OG_M1_GOG_G1 Mature (PAS_chr2-1_0055_Mature)
   PAS_chr2-1_0055_OG_M1_GOG_G1 → PAS_chr2-1_0055_OG_M1_GOG_G1_mature  (Golgi)

5104. PAS_chr2-1_0057_degradation_misfolding_c
   PAS_chr2-1_0057_misfolding → PAS_chr2-1_0057_subunit  (cytoplasm)

5105. r_PAS_chr2-1_0057_subunit_degradation
   1956 H2O + 1956 ATP + PAS_chr2-1_0057_subunit → 1956 H+ + 1956 Phosphate + 50 L-Glutamine + 98 L-Glutamate + 1956 ADP + 40 L-Methionine + 120 L-Serine + 87 L-Alanine + 92 L-Aspartate + 84 Glycine + 80 L-Asparagine + 82 L-Arginine + 19 L-Tryptophan + 72 L-Phenylalanine + 98 L-Lysine + 59 L-Tyrosine + 83 L-Threonine + 23 L-Cysteine + 141 L-Leucine + 25 L-Histidine + 85 L-Valine + 57 L-Proline + 111 L-Isoleucine  (cytoplasm)

5106. PAS chr2-1 0057 M8 GLNG Golgi N linked glycosylation I sec Och1p complex (PAS_chr2-1_0057_GLNG_Golgi_N_linked_glycosylation_I_sec_Och1p_complex)
   2 GDP-D-mannose + PAS_chr2-1_0057_M8 → 2 GDP + PAS_chr2-1_0057_M8_GNG_G1  (Golgi)

5107. PAS chr2-1 0057 M8 GLNG Golgi N linked glycosylation II sec MPOLI complex (PAS_chr2-1_0057_GLNG_Golgi_N_linked_glycosylation_II_sec_MPOLI_complex)
   3.6 GDP-D-mannose + PAS_chr2-1_0057_M8_GNG_G1 → 3.6 GDP + PAS_chr2-1_0057_M8_GNG_G2  (Golgi)

5108. PAS chr2-1 0057 M8 GLNG Golgi N linked glycosylation III sec MPoLII complex (PAS_chr2-1_0057_GLNG_Golgi_N_linked_glycosylation_III_sec_MPoLII_complex)
   12 GDP-D-mannose + PAS_chr2-1_0057_M8_GNG_G2 → 12 GDP + PAS_chr2-1_0057_M8_GNG_G3  (Golgi)

5109. PAS chr2-1 0057 M8 GLNG Golgi N linked glycosylation II sec Mnn2pA complex (PAS_chr2-1_0057_GLNG_Golgi_N_linked_glycosylation_II_sec_Mnn2pA_complex)
   0.4 GDP-D-mannose + PAS_chr2-1_0057_M8_GNG_G3 → 0.4 GDP + PAS_chr2-1_0057_M8_GNG_G4  (Golgi)

5110. PAS_chr2-1_0057_M8_GNG_G4 Mature (PAS_chr2-1_0057_Mature)
   PAS_chr2-1_0057_M8_GNG_G4 → PAS_chr2-1_0057_M8_GNG_G4_mature  (Golgi)

5111. PAS chr2-1 0057 M8 GLNG Golgi N linked glycosylation II sec Mnn2pB complex (PAS_chr2-1_0057_GLNG_Golgi_N_linked_glycosylation_II_sec_Mnn2pB_complex)
   0.4 GDP-D-mannose + PAS_chr2-1_0057_M8_GNG_G3 → 0.4 GDP + PAS_chr2-1_0057_M8_GNG_G4  (Golgi)

5112. PAS chr2-1 0057 M8 GLNG Golgi N linked glycosylation II sec Mnn2pC complex (PAS_chr2-1_0057_GLNG_Golgi_N_linked_glycosylation_II_sec_Mnn2pC_complex)
   0.4 GDP-D-mannose + PAS_chr2-1_0057_M8_GNG_G3 → 0.4 GDP + PAS_chr2-1_0057_M8_GNG_G4  (Golgi)

5113. PAS_chr2-1_0065_degradation_misfolding_c
   PAS_chr2-1_0065_misfolding → PAS_chr2-1_0065_subunit  (cytoplasm)

5114. r_PAS_chr2-1_0065_subunit_degradation
   1517 H2O + 1517 ATP + PAS_chr2-1_0065_subunit → 1517 H+ + 1517 Phosphate + 38 L-Glutamine + 53 L-Glutamate + 1517 ADP + 27 L-Methionine + 108 L-Serine + 69 L-Alanine + 78 L-Aspartate + 62 Glycine + 57 L-Asparagine + 66 L-Arginine + 20 L-Tryptophan + 55 L-Phenylalanine + 57 L-Lysine + 47 L-Tyrosine + 71 L-Threonine + 21 L-Cysteine + 99 L-Leucine + 27 L-Histidine + 79 L-Valine + 55 L-Proline + 79 L-Isoleucine  (cytoplasm)

5115. PAS chr2-1 0065 M8 GLNG Golgi N linked glycosylation I sec Och1p complex (PAS_chr2-1_0065_GLNG_Golgi_N_linked_glycosylation_I_sec_Och1p_complex)
   GDP-D-mannose + PAS_chr2-1_0065_M8 → GDP + PAS_chr2-1_0065_M8_GNG_G1  (Golgi)

5116. PAS chr2-1 0065 M8 GLNG Golgi N linked glycosylation II sec MPOLI complex (PAS_chr2-1_0065_GLNG_Golgi_N_linked_glycosylation_II_sec_MPOLI_complex)
   1.8 GDP-D-mannose + PAS_chr2-1_0065_M8_GNG_G1 → 1.8 GDP + PAS_chr2-1_0065_M8_GNG_G2  (Golgi)

5117. PAS chr2-1 0065 M8 GLNG Golgi N linked glycosylation III sec MPoLII complex (PAS_chr2-1_0065_GLNG_Golgi_N_linked_glycosylation_III_sec_MPoLII_complex)
   6 GDP-D-mannose + PAS_chr2-1_0065_M8_GNG_G2 → 6 GDP + PAS_chr2-1_0065_M8_GNG_G3  (Golgi)

5118. PAS chr2-1 0065 M8 GLNG Golgi N linked glycosylation II sec Mnn2pA complex (PAS_chr2-1_0065_GLNG_Golgi_N_linked_glycosylation_II_sec_Mnn2pA_complex)
   0.2 GDP-D-mannose + PAS_chr2-1_0065_M8_GNG_G3 → 0.2 GDP + PAS_chr2-1_0065_M8_GNG_G4  (Golgi)

5119. PAS_chr2-1_0065_M8_GNG_G4 Mature (PAS_chr2-1_0065_Mature)
   PAS_chr2-1_0065_M8_GNG_G4 → PAS_chr2-1_0065_M8_GNG_G4_mature  (Golgi)

5120. PAS chr2-1 0065 M8 GLNG Golgi N linked glycosylation II sec Mnn2pB complex (PAS_chr2-1_0065_GLNG_Golgi_N_linked_glycosylation_II_sec_Mnn2pB_complex)
   0.2 GDP-D-mannose + PAS_chr2-1_0065_M8_GNG_G3 → 0.2 GDP + PAS_chr2-1_0065_M8_GNG_G4  (Golgi)

5121. PAS chr2-1 0065 M8 GLNG Golgi N linked glycosylation II sec Mnn2pC complex (PAS_chr2-1_0065_GLNG_Golgi_N_linked_glycosylation_II_sec_Mnn2pC_complex)
   0.2 GDP-D-mannose + PAS_chr2-1_0065_M8_GNG_G3 → 0.2 GDP + PAS_chr2-1_0065_M8_GNG_G4  (Golgi)

5122. PAS chr2-1 0072 ERAD misfold sec Kar2p complex (PAS_chr2-1_0072_misfold_ERAD_sec_Kar2p_complex)
   12 ATP + 12 H2O + PAS_chr2-1_0072 → 12 ADP + 12 Phosphate + 12 H+ + PAS_chr2-1_0072_misf  (endoplasmic reticulum)

5123. PAS_chr2-1_0072_ERAD2B
   PAS_chr2-1_0072_misf → PAS_chr2-1_0072_misf_G1  (endoplasmic reticulum)

5124. PAS_chr2-1_0072_ER no real function3 (PAS_chr2-1_0072_ERAD3B)
   PAS_chr2-1_0072_misf_G1 → PAS_chr2-1_0072_misf_G2  (endoplasmic reticulum)

5125. PAS_chr2-1_0072_ER no real function4 (PAS_chr2-1_0072_ERAD4B)
   PAS_chr2-1_0072_misf_G2 → PAS_chr2-1_0072_misf_G3  (endoplasmic reticulum)

5126. PAS chr2-1 0072 GPImisfoldII (PAS_chr2-1_0072_ERAD5B)
   PAS_chr2-1_0072_misf_G3 → PAS_chr2-1_0072_misf_G4  (endoplasmic reticulum)

5127. PAS chr2-1 0072 sec Ubc6p Ubc7p Hrd1p Hrd3p Der1p complex (PAS_chr2-1_0072_ERADM_sec_Ubc6p_Ubc7p_Hrd1p_Hrd3p_Der1p_complex)
   PAS_chr2-1_0072_misf_G4 → PAS_chr2-1_0072_misf_G5  (endoplasmic reticulum)

5128. PAS_chr2-1_0072_ERADM2_sec_Ubc6p_Ubc7p_Doa10p_complex
   PAS_chr2-1_0072_misf_G4 → PAS_chr2-1_0072_misf_G5  (endoplasmic reticulum)

5129. PAS_chr2-1_0072_cycle_accumulation
   PAS_chr2-1_0072_misf → PAS_chr2-1_0072_misf2  (endoplasmic reticulum)

5130. PAS chr2-1 0072 cycle accumulation sec acc kar2p complex (PAS_chr2-1_0072_cycle_accumulation_sec_acc_Kar2p_complex)
   120 ATP + 120 H2O + PAS_chr2-1_0072_misf2 → 120 ADP + 120 Phosphate + 120 H+ + PAS_chr2-1_0072_misfolding_acc  (endoplasmic reticulum)

5131. PAS chr2-1 0072 ERAD sec Dsk2p Rad23p Uba1p complex (PAS_chr2-1_0072_ERAD7C_sec_Dsk2p_Rad23p_Uba1p_complex)
   PAS_chr2-1_0072_misf_G6 → PAS_chr2-1_0072_misfolding  (cytoplasm)

5132. PAS_chr2-1_0072_degradation_misfolding_c
   PAS_chr2-1_0072_misfolding → PAS_chr2-1_0072_subunit  (cytoplasm)

5133. r_PAS_chr2-1_0072_subunit_degradation
   643 H2O + 643 ATP + PAS_chr2-1_0072_subunit → 643 H+ + 643 Phosphate + 18 L-Glutamine + 18 L-Glutamate + 643 ADP + 12 L-Methionine + 25 L-Serine + 48 L-Alanine + 28 L-Aspartate + 36 Glycine + 23 L-Asparagine + 20 L-Arginine + 15 L-Tryptophan + 23 L-Phenylalanine + 38 L-Lysine + 20 L-Tyrosine + 27 L-Threonine + 2 L-Cysteine + 43 L-Leucine + 23 L-Histidine + 31 L-Valine + 17 L-Proline + 29 L-Isoleucine  (cytoplasm)

5134. PAS_chr2-1_0072_COPII_TransM_ERGL1B_sec_Sec12p_Sar1p_Sec23p_Sec24p_Bet1p_Bos1p_complex Pre budding complex forming for soluble proteins (PAS_chr2-1_0072_COPII_TransM_ERGL1B_sec_Sec12p_Sar1p_Sec23p_Sec24p_Bet1p_Bos1p_complex)
   H2O + GTP + PAS_chr2-1_0072 → Phosphate + H+ + GDP + PAS_chr2-1_0072_COP_coated  (endoplasmic reticulum)

5135. PAS_chr2-1_0072_COPII_TransM_ERGL1B_sec_Sec12p_Sar1p_Shl23p_Lst1p_Bet1p_Bos1p_complex Pre budding complex forming for soluble proteins (PAS_chr2-1_0072_COPII_TransM_ERGL1B_sec_Sec12p_Sar1p_Shl23p_Lst1p_Bet1p_Bos1p_complex)
   H2O + GTP + PAS_chr2-1_0072 → Phosphate + H+ + GDP + PAS_chr2-1_0072_COP_coated  (endoplasmic reticulum)

5136. PAS_chr2-1_0072 Mature (PAS_chr2-1_0072_Mature)
   PAS_chr2-1_0072 → PAS_chr2-1_0072_mature  (Golgi)

5137. PAS_chr2-1_0089 folding into m (PAS_chr2-1_0089_folding_m)
   PAS_chr2-1_0089_peptide → PAS_chr2-1_0089_folding  (mitochondrion)

5138. PAS_chr2-1_0089 Misfolding (PAS_chr2-1_0089_misfold_m)
   PAS_chr2-1_0089_folding → PAS_chr2-1_0089_misfolding  (mitochondrion)

5139. PAS_chr2-1_0089 Misfolding (PAS_chr2-1_0089_degradation_misfolding_m)
   PAS_chr2-1_0089_misfolding → PAS_chr2-1_0089_subunit  (mitochondrion)

5140. PAS_chr2-1_0090 folding into m (PAS_chr2-1_0090_folding_m)
   PAS_chr2-1_0090_peptide → PAS_chr2-1_0090_folding  (mitochondrion)

5141. PAS_chr2-1_0090 Misfolding (PAS_chr2-1_0090_misfold_m)
   PAS_chr2-1_0090_folding → PAS_chr2-1_0090_misfolding  (mitochondrion)

5142. PAS_chr2-1_0090 Misfolding (PAS_chr2-1_0090_degradation_misfolding_m)
   PAS_chr2-1_0090_misfolding → PAS_chr2-1_0090_subunit  (mitochondrion)

5143. PAS_chr2-1_0100 folding into n (PAS_chr2-1_0100_folding_n)
   PAS_chr2-1_0100_peptide → PAS_chr2-1_0100_folding  (nucleus)

5144. PAS_chr2-1_0100 Misfolding (PAS_chr2-1_0100_misfold_n)
   PAS_chr2-1_0100_folding → PAS_chr2-1_0100_misfolding  (nucleus)

5145. PAS_chr2-1_0100 Misfolding (PAS_chr2-1_0100_degradation_misfolding_n)
   PAS_chr2-1_0100_misfolding → PAS_chr2-1_0100_subunit  (nucleus)

5146. PAS_chr2-1_0103_DSB_PDI_BIP_NEFS_complex Formation of folding complex with Kar2ATP and disulfide bond formation (PAS_chr2-1_0103_DSB_sec_BIP_NEFS_complex)
   11.7 ATP + 11.7 H2O + PAS_chr2-1_0103 → 11.7 ADP + 11.7 Phosphate + 11.7 H+ + PAS_chr2-1_0103_Kar2ATPcplx  (endoplasmic reticulum)

5147. PAS_chr2-1_0103_degradation_misfolding_c
   PAS_chr2-1_0103_misfolding → PAS_chr2-1_0103_subunit  (cytoplasm)

5148. r_PAS_chr2-1_0103_subunit_degradation
   579 H2O + 579 ATP + PAS_chr2-1_0103_subunit → 579 H+ + 579 Phosphate + 16 L-Glutamine + 33 L-Glutamate + 579 ADP + 5 L-Methionine + 32 L-Serine + 27 L-Alanine + 34 L-Aspartate + 32 Glycine + 25 L-Asparagine + 20 L-Arginine + 5 L-Tryptophan + 23 L-Phenylalanine + 13 L-Lysine + 28 L-Tyrosine + 28 L-Threonine + 8 L-Cysteine + 50 L-Leucine + 7 L-Histidine + 25 L-Valine + 20 L-Proline + 16 L-Isoleucine  (cytoplasm)

5149. PAS chr2-1 0103 DSB M8 GLNG Golgi N linked glycosylation I sec Och1p complex (PAS_chr2-1_0103_GLNG_Golgi_N_linked_glycosylation_I_sec_Och1p_complex)
   GDP-D-mannose + PAS_chr2-1_0103_DSB_M8 → GDP + PAS_chr2-1_0103_DSB_M8_GNG_G1  (Golgi)

5150. PAS chr2-1 0103 DSB M8 GLNG Golgi N linked glycosylation II sec MPOLI complex (PAS_chr2-1_0103_GLNG_Golgi_N_linked_glycosylation_II_sec_MPOLI_complex)
   1.8 GDP-D-mannose + PAS_chr2-1_0103_DSB_M8_GNG_G1 → 1.8 GDP + PAS_chr2-1_0103_DSB_M8_GNG_G2  (Golgi)

5151. PAS chr2-1 0103 DSB M8 GLNG Golgi N linked glycosylation III sec MPoLII complex (PAS_chr2-1_0103_GLNG_Golgi_N_linked_glycosylation_III_sec_MPoLII_complex)
   6 GDP-D-mannose + PAS_chr2-1_0103_DSB_M8_GNG_G2 → 6 GDP + PAS_chr2-1_0103_DSB_M8_GNG_G3  (Golgi)

5152. PAS chr2-1 0103 DSB M8 GLNG Golgi N linked glycosylation II sec Mnn2pA complex (PAS_chr2-1_0103_GLNG_Golgi_N_linked_glycosylation_II_sec_Mnn2pA_complex)
   0.2 GDP-D-mannose + PAS_chr2-1_0103_DSB_M8_GNG_G3 → 0.2 GDP + PAS_chr2-1_0103_DSB_M8_GNG_G4  (Golgi)

5153. PAS_chr2-1_0103_DSB_M8_GNG_G4 Mature (PAS_chr2-1_0103_Mature)
   PAS_chr2-1_0103_DSB_M8_GNG_G4 → PAS_chr2-1_0103_DSB_M8_GNG_G4_mature  (Golgi)

5154. PAS chr2-1 0103 DSB M8 GLNG Golgi N linked glycosylation II sec Mnn2pB complex (PAS_chr2-1_0103_GLNG_Golgi_N_linked_glycosylation_II_sec_Mnn2pB_complex)
   0.2 GDP-D-mannose + PAS_chr2-1_0103_DSB_M8_GNG_G3 → 0.2 GDP + PAS_chr2-1_0103_DSB_M8_GNG_G4  (Golgi)

5155. PAS chr2-1 0103 DSB M8 GLNG Golgi N linked glycosylation II sec Mnn2pC complex (PAS_chr2-1_0103_GLNG_Golgi_N_linked_glycosylation_II_sec_Mnn2pC_complex)
   0.2 GDP-D-mannose + PAS_chr2-1_0103_DSB_M8_GNG_G3 → 0.2 GDP + PAS_chr2-1_0103_DSB_M8_GNG_G4  (Golgi)

5156. PAS_chr2-1_0111 folding into m (PAS_chr2-1_0111_folding_m)
   PAS_chr2-1_0111_peptide → PAS_chr2-1_0111_folding  (mitochondrion)

5157. PAS_chr2-1_0111 Misfolding (PAS_chr2-1_0111_misfold_m)
   PAS_chr2-1_0111_folding → PAS_chr2-1_0111_misfolding  (mitochondrion)

5158. PAS_chr2-1_0111 Misfolding (PAS_chr2-1_0111_degradation_misfolding_m)
   PAS_chr2-1_0111_misfolding → PAS_chr2-1_0111_subunit  (mitochondrion)

5159. PAS_chr2-1_0120 folding into m (PAS_chr2-1_0120_folding_m)
   PAS_chr2-1_0120_peptide → PAS_chr2-1_0120_folding  (mitochondrion)

5160. PAS_chr2-1_0120 Misfolding (PAS_chr2-1_0120_misfold_m)
   PAS_chr2-1_0120_folding → PAS_chr2-1_0120_misfolding  (mitochondrion)

5161. PAS_chr2-1_0120 Misfolding (PAS_chr2-1_0120_degradation_misfolding_m)
   PAS_chr2-1_0120_misfolding → PAS_chr2-1_0120_subunit  (mitochondrion)

5162. PAS_chr2-1_0123 folding into m (PAS_chr2-1_0123_folding_m)
   PAS_chr2-1_0123_peptide → PAS_chr2-1_0123_folding  (mitochondrion)

5163. PAS_chr2-1_0123 Misfolding (PAS_chr2-1_0123_misfold_m)
   PAS_chr2-1_0123_folding → PAS_chr2-1_0123_misfolding  (mitochondrion)

5164. PAS_chr2-1_0123 Misfolding (PAS_chr2-1_0123_degradation_misfolding_m)
   PAS_chr2-1_0123_misfolding → PAS_chr2-1_0123_subunit  (mitochondrion)

5165. PAS_chr2-1_0125 folding into n (PAS_chr2-1_0125_folding_n)
   PAS_chr2-1_0125_peptide → PAS_chr2-1_0125_folding  (nucleus)

5166. PAS_chr2-1_0125 Misfolding (PAS_chr2-1_0125_misfold_n)
   PAS_chr2-1_0125_folding → PAS_chr2-1_0125_misfolding  (nucleus)

5167. PAS_chr2-1_0125 Misfolding (PAS_chr2-1_0125_degradation_misfolding_n)
   PAS_chr2-1_0125_misfolding → PAS_chr2-1_0125_subunit  (nucleus)

5168. PAS_chr2-1_0129_degradation_misfolding_c
   PAS_chr2-1_0129_misfolding → PAS_chr2-1_0129_subunit  (cytoplasm)

5169. r_PAS_chr2-1_0129_subunit_degradation
   761 H2O + 761 ATP + PAS_chr2-1_0129_subunit → 761 H+ + 761 Phosphate + 11 L-Glutamine + 22 L-Glutamate + 761 ADP + 17 L-Methionine + 43 L-Serine + 55 L-Alanine + 18 L-Aspartate + 46 Glycine + 29 L-Asparagine + 23 L-Arginine + 14 L-Tryptophan + 41 L-Phenylalanine + 24 L-Lysine + 25 L-Tyrosine + 30 L-Threonine + 9 L-Cysteine + 57 L-Leucine + 8 L-Histidine + 39 L-Valine + 25 L-Proline + 51 L-Isoleucine  (cytoplasm)

5170. PAS chr2-1 0129 OG M1 GLOG Golgi O linked manosylation I sec KTR complex (PAS_chr2-1_0129_GLOG_Golgi_O_linked_manosylation_I_sec_KTR_complex)
   2 GDP-D-mannose + PAS_chr2-1_0129_OG_M1 → 2 GDP + PAS_chr2-1_0129_OG_M1_GOG_G1  (Golgi)

5171. PAS_chr2-1_0129_OG_M1_GOG_G1 Mature (PAS_chr2-1_0129_Mature)
   PAS_chr2-1_0129_OG_M1_GOG_G1 → PAS_chr2-1_0129_OG_M1_GOG_G1_mature  (Golgi)

5172. PAS_chr2-1_0140_degradation_misfolding_c
   PAS_chr2-1_0140_misfolding → PAS_chr2-1_0140_subunit  (cytoplasm)

5173. r_PAS_chr2-1_0140_subunit_degradation
   841 H2O + 841 ATP + PAS_chr2-1_0140_subunit → 841 H+ + 841 Phosphate + 19 L-Glutamine + 56 L-Glutamate + 841 ADP + 8 L-Methionine + 33 L-Serine + 51 L-Alanine + 59 L-Aspartate + 55 Glycine + 26 L-Asparagine + 26 L-Arginine + 21 L-Phenylalanine + 53 L-Lysine + 21 L-Tyrosine + 46 L-Threonine + L-Cysteine + 56 L-Leucine + 6 L-Histidine + 49 L-Valine + 22 L-Proline + 40 L-Isoleucine  (cytoplasm)

5174. PAS chr2-1 0140 OG M1 GLOG Golgi O linked manosylation I sec KTR complex (PAS_chr2-1_0140_GLOG_Golgi_O_linked_manosylation_I_sec_KTR_complex)
   2 GDP-D-mannose + PAS_chr2-1_0140_OG_M1 → 2 GDP + PAS_chr2-1_0140_OG_M1_GOG_G1  (Golgi)

5175. PAS_chr2-1_0140_OG_M1_GOG_G1 Mature (PAS_chr2-1_0140_Mature)
   PAS_chr2-1_0140_OG_M1_GOG_G1 → PAS_chr2-1_0140_OG_M1_GOG_G1_mature  (Golgi)

5176. PAS_chr2-1_0146 folding into p (PAS_chr2-1_0146_folding_p)
   PAS_chr2-1_0146_peptide → PAS_chr2-1_0146_folding  (peroxisome)

5177. PAS_chr2-1_0146 Misfolding (PAS_chr2-1_0146_misfold_p)
   PAS_chr2-1_0146_folding → PAS_chr2-1_0146_misfolding  (peroxisome)

5178. PAS_chr2-1_0146 Misfolding (PAS_chr2-1_0146_degradation_misfolding_p)
   PAS_chr2-1_0146_misfolding → PAS_chr2-1_0146_subunit  (peroxisome)

5179. PAS_chr2-1_0163 folding into n (PAS_chr2-1_0163_folding_n)
   PAS_chr2-1_0163_peptide → PAS_chr2-1_0163_folding  (nucleus)

5180. PAS_chr2-1_0163 Misfolding (PAS_chr2-1_0163_misfold_n)
   PAS_chr2-1_0163_folding → PAS_chr2-1_0163_misfolding  (nucleus)

5181. PAS_chr2-1_0163 Misfolding (PAS_chr2-1_0163_degradation_misfolding_n)
   PAS_chr2-1_0163_misfolding → PAS_chr2-1_0163_subunit  (nucleus)

5182. PAS_chr2-1_0166 folding into m (PAS_chr2-1_0166_folding_m)
   PAS_chr2-1_0166_peptide → PAS_chr2-1_0166_folding  (mitochondrion)

5183. PAS_chr2-1_0166 Misfolding (PAS_chr2-1_0166_misfold_m)
   PAS_chr2-1_0166_folding → PAS_chr2-1_0166_misfolding  (mitochondrion)

5184. PAS_chr2-1_0166 Misfolding (PAS_chr2-1_0166_degradation_misfolding_m)
   PAS_chr2-1_0166_misfolding → PAS_chr2-1_0166_subunit  (mitochondrion)

5185. PAS_chr2-1_0168 folding into m (PAS_chr2-1_0168_folding_m)
   PAS_chr2-1_0168_peptide → PAS_chr2-1_0168_folding  (mitochondrion)

5186. PAS_chr2-1_0168 Misfolding (PAS_chr2-1_0168_misfold_m)
   PAS_chr2-1_0168_folding → PAS_chr2-1_0168_misfolding  (mitochondrion)

5187. PAS_chr2-1_0168 Misfolding (PAS_chr2-1_0168_degradation_misfolding_m)
   PAS_chr2-1_0168_misfolding → PAS_chr2-1_0168_subunit  (mitochondrion)

5188. PAS_chr2-1_0197 folding into m (PAS_chr2-1_0197_folding_m)
   PAS_chr2-1_0197_peptide → PAS_chr2-1_0197_folding  (mitochondrion)

5189. PAS_chr2-1_0197 Misfolding (PAS_chr2-1_0197_misfold_m)
   PAS_chr2-1_0197_folding → PAS_chr2-1_0197_misfolding  (mitochondrion)

5190. PAS_chr2-1_0197 Misfolding (PAS_chr2-1_0197_degradation_misfolding_m)
   PAS_chr2-1_0197_misfolding → PAS_chr2-1_0197_subunit  (mitochondrion)

5191. PAS chr2-1 0199 ERAD misfold sec Kar2p complex (PAS_chr2-1_0199_misfold_ERAD_sec_Kar2p_complex)
   8 ATP + 8 H2O + PAS_chr2-1_0199 → 8 ADP + 8 Phosphate + 8 H+ + PAS_chr2-1_0199_misf  (endoplasmic reticulum)

5192. PAS_chr2-1_0199_ERAD2B
   PAS_chr2-1_0199_misf → PAS_chr2-1_0199_misf_G1  (endoplasmic reticulum)

5193. PAS_chr2-1_0199_ER no real function3 (PAS_chr2-1_0199_ERAD3B)
   PAS_chr2-1_0199_misf_G1 → PAS_chr2-1_0199_misf_G2  (endoplasmic reticulum)

5194. PAS_chr2-1_0199_ER no real function4 (PAS_chr2-1_0199_ERAD4B)
   PAS_chr2-1_0199_misf_G2 → PAS_chr2-1_0199_misf_G3  (endoplasmic reticulum)

5195. PAS chr2-1 0199 GPImisfoldII (PAS_chr2-1_0199_ERAD5B)
   PAS_chr2-1_0199_misf_G3 → PAS_chr2-1_0199_misf_G4  (endoplasmic reticulum)

5196. PAS chr2-1 0199 sec Ubc6p Ubc7p Hrd1p Hrd3p Der1p complex (PAS_chr2-1_0199_ERADM_sec_Ubc6p_Ubc7p_Hrd1p_Hrd3p_Der1p_complex)
   PAS_chr2-1_0199_misf_G4 → PAS_chr2-1_0199_misf_G5  (endoplasmic reticulum)

5197. PAS_chr2-1_0199_ERADM2_sec_Ubc6p_Ubc7p_Doa10p_complex
   PAS_chr2-1_0199_misf_G4 → PAS_chr2-1_0199_misf_G5  (endoplasmic reticulum)

5198. PAS_chr2-1_0199_cycle_accumulation
   PAS_chr2-1_0199_misf → PAS_chr2-1_0199_misf2  (endoplasmic reticulum)

5199. PAS chr2-1 0199 cycle accumulation sec acc kar2p complex (PAS_chr2-1_0199_cycle_accumulation_sec_acc_Kar2p_complex)
   80 ATP + 80 H2O + PAS_chr2-1_0199_misf2 → 80 ADP + 80 Phosphate + 80 H+ + PAS_chr2-1_0199_misfolding_acc  (endoplasmic reticulum)

5200. PAS chr2-1 0199 ERAD sec Dsk2p Rad23p Uba1p complex (PAS_chr2-1_0199_ERAD7C_sec_Dsk2p_Rad23p_Uba1p_complex)
   PAS_chr2-1_0199_misf_G6 → PAS_chr2-1_0199_misfolding  (cytoplasm)

5201. PAS_chr2-1_0199_degradation_misfolding_c
   PAS_chr2-1_0199_misfolding → PAS_chr2-1_0199_subunit  (cytoplasm)

5202. r_PAS_chr2-1_0199_subunit_degradation
   369 H2O + 369 ATP + PAS_chr2-1_0199_subunit → 369 H+ + 369 Phosphate + 9 L-Glutamine + 17 L-Glutamate + 369 ADP + 6 L-Methionine + 17 L-Serine + 11 L-Alanine + 20 L-Aspartate + 19 Glycine + 14 L-Asparagine + 9 L-Arginine + 2 L-Tryptophan + 17 L-Phenylalanine + 20 L-Lysine + 14 L-Tyrosine + 16 L-Threonine + 3 L-Cysteine + 28 L-Leucine + 7 L-Histidine + 18 L-Valine + 13 L-Proline + 25 L-Isoleucine  (cytoplasm)

5203. PAS_chr2-1_0199_COPII_TransM_ERGL1B_sec_Sec12p_Sar1p_Sec23p_Sec24p_Bet1p_Bos1p_complex Pre budding complex forming for soluble proteins (PAS_chr2-1_0199_COPII_TransM_ERGL1B_sec_Sec12p_Sar1p_Sec23p_Sec24p_Bet1p_Bos1p_complex)
   H2O + GTP + PAS_chr2-1_0199 → Phosphate + H+ + GDP + PAS_chr2-1_0199_COP_coated  (endoplasmic reticulum)

5204. PAS_chr2-1_0199_COPII_TransM_ERGL1B_sec_Sec12p_Sar1p_Shl23p_Lst1p_Bet1p_Bos1p_complex Pre budding complex forming for soluble proteins (PAS_chr2-1_0199_COPII_TransM_ERGL1B_sec_Sec12p_Sar1p_Shl23p_Lst1p_Bet1p_Bos1p_complex)
   H2O + GTP + PAS_chr2-1_0199 → Phosphate + H+ + GDP + PAS_chr2-1_0199_COP_coated  (endoplasmic reticulum)

5205. PAS_chr2-1_0199 Mature (PAS_chr2-1_0199_Mature)
   PAS_chr2-1_0199 → PAS_chr2-1_0199_mature  (Golgi)

5206. PAS_chr2-1_0212_degradation_misfolding_c
   PAS_chr2-1_0212_misfolding → PAS_chr2-1_0212_subunit  (cytoplasm)

5207. r_PAS_chr2-1_0212_subunit_degradation
   998 H2O + 998 ATP + PAS_chr2-1_0212_subunit → 998 H+ + 998 Phosphate + 29 L-Glutamine + 42 L-Glutamate + 998 ADP + 12 L-Methionine + 60 L-Serine + 41 L-Alanine + 26 L-Aspartate + 50 Glycine + 27 L-Asparagine + 25 L-Arginine + 19 L-Tryptophan + 58 L-Phenylalanine + 38 L-Lysine + 30 L-Tyrosine + 52 L-Threonine + 7 L-Cysteine + 76 L-Leucine + 29 L-Histidine + 65 L-Valine + 36 L-Proline + 47 L-Isoleucine  (cytoplasm)

5208. PAS chr2-1 0212 M8 GLNG Golgi N linked glycosylation I sec Och1p complex (PAS_chr2-1_0212_GLNG_Golgi_N_linked_glycosylation_I_sec_Och1p_complex)
   3 GDP-D-mannose + PAS_chr2-1_0212_M8 → 3 GDP + PAS_chr2-1_0212_M8_GNG_G1  (Golgi)

5209. PAS chr2-1 0212 M8 GLNG Golgi N linked glycosylation II sec MPOLI complex (PAS_chr2-1_0212_GLNG_Golgi_N_linked_glycosylation_II_sec_MPOLI_complex)
   5.4 GDP-D-mannose + PAS_chr2-1_0212_M8_GNG_G1 → 5.4 GDP + PAS_chr2-1_0212_M8_GNG_G2  (Golgi)

5210. PAS chr2-1 0212 M8 GLNG Golgi N linked glycosylation III sec MPoLII complex (PAS_chr2-1_0212_GLNG_Golgi_N_linked_glycosylation_III_sec_MPoLII_complex)
   18 GDP-D-mannose + PAS_chr2-1_0212_M8_GNG_G2 → 18 GDP + PAS_chr2-1_0212_M8_GNG_G3  (Golgi)

5211. PAS chr2-1 0212 M8 GLNG Golgi N linked glycosylation II sec Mnn2pA complex (PAS_chr2-1_0212_GLNG_Golgi_N_linked_glycosylation_II_sec_Mnn2pA_complex)
   0.6 GDP-D-mannose + PAS_chr2-1_0212_M8_GNG_G3 → 0.6 GDP + PAS_chr2-1_0212_M8_GNG_G4  (Golgi)

5212. PAS_chr2-1_0212_M8_GNG_G4 Mature (PAS_chr2-1_0212_Mature)
   PAS_chr2-1_0212_M8_GNG_G4 → PAS_chr2-1_0212_M8_GNG_G4_mature  (Golgi)

5213. PAS chr2-1 0212 M8 GLNG Golgi N linked glycosylation II sec Mnn2pB complex (PAS_chr2-1_0212_GLNG_Golgi_N_linked_glycosylation_II_sec_Mnn2pB_complex)
   0.6 GDP-D-mannose + PAS_chr2-1_0212_M8_GNG_G3 → 0.6 GDP + PAS_chr2-1_0212_M8_GNG_G4  (Golgi)

5214. PAS chr2-1 0212 M8 GLNG Golgi N linked glycosylation II sec Mnn2pC complex (PAS_chr2-1_0212_GLNG_Golgi_N_linked_glycosylation_II_sec_Mnn2pC_complex)
   0.6 GDP-D-mannose + PAS_chr2-1_0212_M8_GNG_G3 → 0.6 GDP + PAS_chr2-1_0212_M8_GNG_G4  (Golgi)

5215. PAS_chr2-1_0226 folding into m (PAS_chr2-1_0226_folding_m)
   PAS_chr2-1_0226_peptide → PAS_chr2-1_0226_folding  (mitochondrion)

5216. CYOOm_no_1_fwd_complex_formation
   PAS_chr4_0018_folding [mitochondrion] + PAS_chr4_0449_folding [mitochondrion] + PAS_chr2-1_0115_folding [cytoplasm] + PAS_chr3_0824_folding [mitochondrion] + PAS_chr3_0615_folding [mitochondrion] + PAS_chr2-1_0363_folding [mitochondrion] + PAS_chr4_0422_folding [cytoplasm] + PAS_chr2-2_0266_folding [mitochondrion] + PAS_chr2-1_0226_folding [mitochondrion] + PAS_chr2-1_0344_folding [mitochondrion] + PAS_chr2-2_0092_folding [mitochondrion] + PAS_chr3_0428_folding [mitochondrion] + PAS_chr3_0745_folding [mitochondrion] + PAS_chr4_0744_folding [mitochondrion] → CYOOm_no_1_fwd_complex [cytoplasm]

5217. PAS_chr2-1_0226 Misfolding (PAS_chr2-1_0226_misfold_m)
   PAS_chr2-1_0226_folding → PAS_chr2-1_0226_misfolding  (mitochondrion)

5218. PAS_chr2-1_0226 Misfolding (PAS_chr2-1_0226_degradation_misfolding_m)
   PAS_chr2-1_0226_misfolding → PAS_chr2-1_0226_subunit  (mitochondrion)

5219. PAS_chr2-1_0230 folding into m (PAS_chr2-1_0230_folding_m)
   PAS_chr2-1_0230_peptide → PAS_chr2-1_0230_folding  (mitochondrion)

5220. PAS_chr2-1_0230 Misfolding (PAS_chr2-1_0230_misfold_m)
   PAS_chr2-1_0230_folding → PAS_chr2-1_0230_misfolding  (mitochondrion)

5221. PAS_chr2-1_0230 Misfolding (PAS_chr2-1_0230_degradation_misfolding_m)
   PAS_chr2-1_0230_misfolding → PAS_chr2-1_0230_subunit  (mitochondrion)

5222. PAS_chr2-1_0235_degradation_misfolding_c
   PAS_chr2-1_0235_misfolding → PAS_chr2-1_0235_subunit  (cytoplasm)

5223. r_PAS_chr2-1_0235_subunit_degradation
   721 H2O + 721 ATP + PAS_chr2-1_0235_subunit → 721 H+ + 721 Phosphate + 13 L-Glutamine + 19 L-Glutamate + 721 ADP + 13 L-Methionine + 39 L-Serine + 61 L-Alanine + 25 L-Aspartate + 45 Glycine + 22 L-Asparagine + 19 L-Arginine + 20 L-Tryptophan + 31 L-Phenylalanine + 25 L-Lysine + 18 L-Tyrosine + 34 L-Threonine + 10 L-Cysteine + 47 L-Leucine + 9 L-Histidine + 42 L-Valine + 20 L-Proline + 44 L-Isoleucine  (cytoplasm)

5224. PAS chr2-1 0235 M8 GLNG Golgi N linked glycosylation I sec Och1p complex (PAS_chr2-1_0235_GLNG_Golgi_N_linked_glycosylation_I_sec_Och1p_complex)
   GDP-D-mannose + PAS_chr2-1_0235_M8 → GDP + PAS_chr2-1_0235_M8_GNG_G1  (Golgi)

5225. PAS chr2-1 0235 M8 GLNG Golgi N linked glycosylation II sec MPOLI complex (PAS_chr2-1_0235_GLNG_Golgi_N_linked_glycosylation_II_sec_MPOLI_complex)
   1.8 GDP-D-mannose + PAS_chr2-1_0235_M8_GNG_G1 → 1.8 GDP + PAS_chr2-1_0235_M8_GNG_G2  (Golgi)

5226. PAS chr2-1 0235 M8 GLNG Golgi N linked glycosylation III sec MPoLII complex (PAS_chr2-1_0235_GLNG_Golgi_N_linked_glycosylation_III_sec_MPoLII_complex)
   6 GDP-D-mannose + PAS_chr2-1_0235_M8_GNG_G2 → 6 GDP + PAS_chr2-1_0235_M8_GNG_G3  (Golgi)

5227. PAS chr2-1 0235 M8 GLNG Golgi N linked glycosylation II sec Mnn2pA complex (PAS_chr2-1_0235_GLNG_Golgi_N_linked_glycosylation_II_sec_Mnn2pA_complex)
   0.2 GDP-D-mannose + PAS_chr2-1_0235_M8_GNG_G3 → 0.2 GDP + PAS_chr2-1_0235_M8_GNG_G4  (Golgi)

5228. PAS_chr2-1_0235_M8_GNG_G4 Mature (PAS_chr2-1_0235_Mature)
   PAS_chr2-1_0235_M8_GNG_G4 → PAS_chr2-1_0235_M8_GNG_G4_mature  (Golgi)

5229. PAS chr2-1 0235 M8 GLNG Golgi N linked glycosylation II sec Mnn2pB complex (PAS_chr2-1_0235_GLNG_Golgi_N_linked_glycosylation_II_sec_Mnn2pB_complex)
   0.2 GDP-D-mannose + PAS_chr2-1_0235_M8_GNG_G3 → 0.2 GDP + PAS_chr2-1_0235_M8_GNG_G4  (Golgi)

5230. PAS chr2-1 0235 M8 GLNG Golgi N linked glycosylation II sec Mnn2pC complex (PAS_chr2-1_0235_GLNG_Golgi_N_linked_glycosylation_II_sec_Mnn2pC_complex)
   0.2 GDP-D-mannose + PAS_chr2-1_0235_M8_GNG_G3 → 0.2 GDP + PAS_chr2-1_0235_M8_GNG_G4  (Golgi)

5231. PAS_chr2-1_0238 folding into m (PAS_chr2-1_0238_folding_m)
   PAS_chr2-1_0238_peptide → PAS_chr2-1_0238_folding  (mitochondrion)

5232. PAS_chr2-1_0238 Misfolding (PAS_chr2-1_0238_misfold_m)
   PAS_chr2-1_0238_folding → PAS_chr2-1_0238_misfolding  (mitochondrion)

5233. PAS_chr2-1_0238 Misfolding (PAS_chr2-1_0238_degradation_misfolding_m)
   PAS_chr2-1_0238_misfolding → PAS_chr2-1_0238_subunit  (mitochondrion)

5234. PAS_chr2-1_0242 folding into v (PAS_chr2-1_0242_folding_v)
   PAS_chr2-1_0242_peptide → PAS_chr2-1_0242_folding  (vacuole)

5235. PAS_chr2-1_0242 Misfolding (PAS_chr2-1_0242_misfold_v)
   PAS_chr2-1_0242_folding → PAS_chr2-1_0242_misfolding  (vacuole)

5236. PAS_chr2-1_0242 Misfolding (PAS_chr2-1_0242_degradation_misfolding_v)
   PAS_chr2-1_0242_misfolding → PAS_chr2-1_0242_subunit  (vacuole)

5237. PAS_chr2-1_0256_degradation_misfolding_c
   PAS_chr2-1_0256_misfolding → PAS_chr2-1_0256_subunit  (cytoplasm)

5238. r_PAS_chr2-1_0256_subunit_degradation
   947 H2O + 947 ATP + PAS_chr2-1_0256_subunit → 947 H+ + 947 Phosphate + 19 L-Glutamine + 24 L-Glutamate + 947 ADP + 16 L-Methionine + 61 L-Serine + 32 L-Alanine + 35 L-Aspartate + 53 Glycine + 34 L-Asparagine + 28 L-Arginine + 22 L-Tryptophan + 48 L-Phenylalanine + 31 L-Lysine + 34 L-Tyrosine + 46 L-Threonine + 9 L-Cysteine + 83 L-Leucine + 23 L-Histidine + 59 L-Valine + 36 L-Proline + 37 L-Isoleucine  (cytoplasm)

5239. PAS chr2-1 0256 M8 GLNG Golgi N linked glycosylation I sec Och1p complex (PAS_chr2-1_0256_GLNG_Golgi_N_linked_glycosylation_I_sec_Och1p_complex)
   GDP-D-mannose + PAS_chr2-1_0256_M8 → GDP + PAS_chr2-1_0256_M8_GNG_G1  (Golgi)

5240. PAS chr2-1 0256 M8 GLNG Golgi N linked glycosylation II sec MPOLI complex (PAS_chr2-1_0256_GLNG_Golgi_N_linked_glycosylation_II_sec_MPOLI_complex)
   1.8 GDP-D-mannose + PAS_chr2-1_0256_M8_GNG_G1 → 1.8 GDP + PAS_chr2-1_0256_M8_GNG_G2  (Golgi)

5241. PAS chr2-1 0256 M8 GLNG Golgi N linked glycosylation III sec MPoLII complex (PAS_chr2-1_0256_GLNG_Golgi_N_linked_glycosylation_III_sec_MPoLII_complex)
   6 GDP-D-mannose + PAS_chr2-1_0256_M8_GNG_G2 → 6 GDP + PAS_chr2-1_0256_M8_GNG_G3  (Golgi)

5242. PAS chr2-1 0256 M8 GLNG Golgi N linked glycosylation II sec Mnn2pA complex (PAS_chr2-1_0256_GLNG_Golgi_N_linked_glycosylation_II_sec_Mnn2pA_complex)
   0.2 GDP-D-mannose + PAS_chr2-1_0256_M8_GNG_G3 → 0.2 GDP + PAS_chr2-1_0256_M8_GNG_G4  (Golgi)

5243. PAS_chr2-1_0256_M8_GNG_G4 Mature (PAS_chr2-1_0256_Mature)
   PAS_chr2-1_0256_M8_GNG_G4 → PAS_chr2-1_0256_M8_GNG_G4_mature  (Golgi)

5244. PAS chr2-1 0256 M8 GLNG Golgi N linked glycosylation II sec Mnn2pB complex (PAS_chr2-1_0256_GLNG_Golgi_N_linked_glycosylation_II_sec_Mnn2pB_complex)
   0.2 GDP-D-mannose + PAS_chr2-1_0256_M8_GNG_G3 → 0.2 GDP + PAS_chr2-1_0256_M8_GNG_G4  (Golgi)

5245. PAS chr2-1 0256 M8 GLNG Golgi N linked glycosylation II sec Mnn2pC complex (PAS_chr2-1_0256_GLNG_Golgi_N_linked_glycosylation_II_sec_Mnn2pC_complex)
   0.2 GDP-D-mannose + PAS_chr2-1_0256_M8_GNG_G3 → 0.2 GDP + PAS_chr2-1_0256_M8_GNG_G4  (Golgi)

5246. PAS_chr2-1_0257_degradation_misfolding_c
   PAS_chr2-1_0257_misfolding → PAS_chr2-1_0257_subunit  (cytoplasm)

5247. r_PAS_chr2-1_0257_subunit_degradation
   536 H2O + 536 ATP + PAS_chr2-1_0257_subunit → 536 H+ + 536 Phosphate + 11 L-Glutamine + 12 L-Glutamate + 536 ADP + 10 L-Methionine + 41 L-Serine + 43 L-Alanine + 10 L-Aspartate + 32 Glycine + 14 L-Asparagine + 10 L-Arginine + 7 L-Tryptophan + 31 L-Phenylalanine + 9 L-Lysine + 12 L-Tyrosine + 18 L-Threonine + 7 L-Cysteine + 55 L-Leucine + 4 L-Histidine + 43 L-Valine + 14 L-Proline + 31 L-Isoleucine  (cytoplasm)

5248. PAS chr2-1 0257 GPI G6 OG M1 M8 GLNG Golgi N linked glycosylation I sec Och1p complex (PAS_chr2-1_0257_GLNG_Golgi_N_linked_glycosylation_I_sec_Och1p_complex)
   GDP-D-mannose + PAS_chr2-1_0257_GPI_G6_OG_M1_M8 → GDP + PAS_chr2-1_0257_GPI_G6_OG_M1_M8_GNG_G1  (Golgi)

5249. PAS chr2-1 0257 GPI G6 OG M1 M8 GLNG Golgi N linked glycosylation II sec MPOLI complex (PAS_chr2-1_0257_GLNG_Golgi_N_linked_glycosylation_II_sec_MPOLI_complex)
   1.8 GDP-D-mannose + PAS_chr2-1_0257_GPI_G6_OG_M1_M8_GNG_G1 → 1.8 GDP + PAS_chr2-1_0257_GPI_G6_OG_M1_M8_GNG_G2  (Golgi)

5250. PAS chr2-1 0257 GPI G6 OG M1 M8 GLNG Golgi N linked glycosylation III sec MPoLII complex (PAS_chr2-1_0257_GLNG_Golgi_N_linked_glycosylation_III_sec_MPoLII_complex)
   6 GDP-D-mannose + PAS_chr2-1_0257_GPI_G6_OG_M1_M8_GNG_G2 → 6 GDP + PAS_chr2-1_0257_GPI_G6_OG_M1_M8_GNG_G3  (Golgi)

5251. PAS chr2-1 0257 GPI G6 OG M1 M8 GLNG Golgi N linked glycosylation II sec Mnn2pA complex (PAS_chr2-1_0257_GLNG_Golgi_N_linked_glycosylation_II_sec_Mnn2pA_complex)
   0.2 GDP-D-mannose + PAS_chr2-1_0257_GPI_G6_OG_M1_M8_GNG_G3 → 0.2 GDP + PAS_chr2-1_0257_GPI_G6_OG_M1_M8_GNG_G4  (Golgi)

5252. PAS chr2-1 0257 GPI G6 OG M1 M8 GNG G4 GLOG Golgi O linked manosylation I sec KTR complex (PAS_chr2-1_0257_GLOG_Golgi_O_linked_manosylation_I_sec_KTR_complex)
   2 GDP-D-mannose + PAS_chr2-1_0257_GPI_G6_OG_M1_M8_GNG_G4 → 2 GDP + PAS_chr2-1_0257_GPI_G6_OG_M1_M8_GNG_G4_GOG_G1  (Golgi)

5253. PAS_chr2-1_0257_GPI_G6_OG_M1_M8_GNG_G4_GOG_G1 Mature (PAS_chr2-1_0257_Mature)
   PAS_chr2-1_0257_GPI_G6_OG_M1_M8_GNG_G4_GOG_G1 → PAS_chr2-1_0257_GPI_G6_OG_M1_M8_GNG_G4_GOG_G1_mature  (Golgi)

5254. PAS chr2-1 0257 GPI G6 OG M1 M8 GLNG Golgi N linked glycosylation II sec Mnn2pB complex (PAS_chr2-1_0257_GLNG_Golgi_N_linked_glycosylation_II_sec_Mnn2pB_complex)
   0.2 GDP-D-mannose + PAS_chr2-1_0257_GPI_G6_OG_M1_M8_GNG_G3 → 0.2 GDP + PAS_chr2-1_0257_GPI_G6_OG_M1_M8_GNG_G4  (Golgi)

5255. PAS chr2-1 0257 GPI G6 OG M1 M8 GLNG Golgi N linked glycosylation II sec Mnn2pC complex (PAS_chr2-1_0257_GLNG_Golgi_N_linked_glycosylation_II_sec_Mnn2pC_complex)
   0.2 GDP-D-mannose + PAS_chr2-1_0257_GPI_G6_OG_M1_M8_GNG_G3 → 0.2 GDP + PAS_chr2-1_0257_GPI_G6_OG_M1_M8_GNG_G4  (Golgi)

5256. PAS_chr2-1_0263_degradation_misfolding_c
   PAS_chr2-1_0263_misfolding → PAS_chr2-1_0263_subunit  (cytoplasm)

5257. r_PAS_chr2-1_0263_subunit_degradation
   2281 H2O + 2281 ATP + PAS_chr2-1_0263_subunit → 2281 H+ + 2281 Phosphate + 61 L-Glutamine + 87 L-Glutamate + 2281 ADP + 33 L-Methionine + 157 L-Serine + 86 L-Alanine + 70 L-Aspartate + 84 Glycine + 92 L-Asparagine + 84 L-Arginine + 31 L-Tryptophan + 119 L-Phenylalanine + 86 L-Lysine + 75 L-Tyrosine + 88 L-Threonine + 29 L-Cysteine + 228 L-Leucine + 36 L-Histidine + 80 L-Valine + 72 L-Proline + 158 L-Isoleucine  (cytoplasm)

5258. PAS chr2-1 0263 M8 GLNG Golgi N linked glycosylation I sec Och1p complex (PAS_chr2-1_0263_GLNG_Golgi_N_linked_glycosylation_I_sec_Och1p_complex)
   3 GDP-D-mannose + PAS_chr2-1_0263_M8 → 3 GDP + PAS_chr2-1_0263_M8_GNG_G1  (Golgi)

5259. PAS chr2-1 0263 M8 GLNG Golgi N linked glycosylation II sec MPOLI complex (PAS_chr2-1_0263_GLNG_Golgi_N_linked_glycosylation_II_sec_MPOLI_complex)
   5.4 GDP-D-mannose + PAS_chr2-1_0263_M8_GNG_G1 → 5.4 GDP + PAS_chr2-1_0263_M8_GNG_G2  (Golgi)

5260. PAS chr2-1 0263 M8 GLNG Golgi N linked glycosylation III sec MPoLII complex (PAS_chr2-1_0263_GLNG_Golgi_N_linked_glycosylation_III_sec_MPoLII_complex)
   18 GDP-D-mannose + PAS_chr2-1_0263_M8_GNG_G2 → 18 GDP + PAS_chr2-1_0263_M8_GNG_G3  (Golgi)

5261. PAS chr2-1 0263 M8 GLNG Golgi N linked glycosylation II sec Mnn2pA complex (PAS_chr2-1_0263_GLNG_Golgi_N_linked_glycosylation_II_sec_Mnn2pA_complex)
   0.6 GDP-D-mannose + PAS_chr2-1_0263_M8_GNG_G3 → 0.6 GDP + PAS_chr2-1_0263_M8_GNG_G4  (Golgi)

5262. PAS_chr2-1_0263_M8_GNG_G4 Mature (PAS_chr2-1_0263_Mature)
   PAS_chr2-1_0263_M8_GNG_G4 → PAS_chr2-1_0263_M8_GNG_G4_mature  (Golgi)

5263. PAS chr2-1 0263 M8 GLNG Golgi N linked glycosylation II sec Mnn2pB complex (PAS_chr2-1_0263_GLNG_Golgi_N_linked_glycosylation_II_sec_Mnn2pB_complex)
   0.6 GDP-D-mannose + PAS_chr2-1_0263_M8_GNG_G3 → 0.6 GDP + PAS_chr2-1_0263_M8_GNG_G4  (Golgi)

5264. PAS chr2-1 0263 M8 GLNG Golgi N linked glycosylation II sec Mnn2pC complex (PAS_chr2-1_0263_GLNG_Golgi_N_linked_glycosylation_II_sec_Mnn2pC_complex)
   0.6 GDP-D-mannose + PAS_chr2-1_0263_M8_GNG_G3 → 0.6 GDP + PAS_chr2-1_0263_M8_GNG_G4  (Golgi)

5265. PAS chr2-1 0279 ERAD misfold sec Kar2p complex (PAS_chr2-1_0279_misfold_ERAD_sec_Kar2p_complex)
   14 ATP + 14 H2O + PAS_chr2-1_0279 → 14 ADP + 14 Phosphate + 14 H+ + PAS_chr2-1_0279_misf  (endoplasmic reticulum)

5266. PAS_chr2-1_0279_ERAD2B
   PAS_chr2-1_0279_misf → PAS_chr2-1_0279_misf_G1  (endoplasmic reticulum)

5267. PAS_chr2-1_0279_ER no real function3 (PAS_chr2-1_0279_ERAD3B)
   PAS_chr2-1_0279_misf_G1 → PAS_chr2-1_0279_misf_G2  (endoplasmic reticulum)

5268. PAS_chr2-1_0279_ER no real function4 (PAS_chr2-1_0279_ERAD4B)
   PAS_chr2-1_0279_misf_G2 → PAS_chr2-1_0279_misf_G3  (endoplasmic reticulum)

5269. PAS chr2-1 0279 GPImisfoldII (PAS_chr2-1_0279_ERAD5B)
   PAS_chr2-1_0279_misf_G3 → PAS_chr2-1_0279_misf_G4  (endoplasmic reticulum)

5270. PAS chr2-1 0279 sec Ubc6p Ubc7p Hrd1p Hrd3p Der1p complex (PAS_chr2-1_0279_ERADM_sec_Ubc6p_Ubc7p_Hrd1p_Hrd3p_Der1p_complex)
   PAS_chr2-1_0279_misf_G4 → PAS_chr2-1_0279_misf_G5  (endoplasmic reticulum)

5271. PAS_chr2-1_0279_ERADM2_sec_Ubc6p_Ubc7p_Doa10p_complex
   PAS_chr2-1_0279_misf_G4 → PAS_chr2-1_0279_misf_G5  (endoplasmic reticulum)